KBase model GCF_000240185.1, a genome-scale metabolic model of Klebsiella pneumoniae subsp. pneumoniae HS11286: subsystems with one or two reactions
The model file names no subsystems; reactions are grouped by the subsystem or pathway that their identifiers have in BiGG, VMH, KEGG or MetaCyc, so a group may be only a fragment of its pathway.

Biosynthesis of siderophore group nonribosomal peptides
- H2O + Isochorismate → Pyruvate + 2,3-Dihydroxy-2,3-dihydrobenzoate in the cytosol. Isochorismate pyruvate-hydrolase (EC 3.3.2.1), encoded by KPHS_14480 or (KPHS_27350 and KPHS_10560).
- NAD + 2,3-Dihydroxy-2,3-dihydrobenzoate → NADH + H+ + 2,3-Dihydroxybenzoate in the cytosol. 2,3-dihydro-2,3-dihydroxybenzoate:NAD+ oxidoreductase (EC 1.3.1.28), encoded by KPHS_14490.

Cysteine Metabolism
- H2O + ATP + GTP + Sulfate ⇌ Phosphate + PPi + GDP + H+ + APS in the cytosol. Sulfate adenyltransferase, encoded by KPHS_41890 and KPHS_41880.
- H2S2O3 + O-Acetyl-L-serine + trdrd → Acetate + H+ + Sulfite + L-Cysteine + trdox in the cytosol. O3-acetyl-L-serine:thiosulfate 2-amino-2-carboxyethyltransferase (reducing, L-cysteine-forming) (EC 2.5.1.47, 2.5.1.49), encoded by KPHS_38280.

S-adenosyl-L-methionine cycle I
- S-Ribosylhomocysteine → Homocysteine + 4-5-dihydroxy-2-3-pentanedione in the cytosol. S-ribosylhomocysteine lyase (EC 4.4.1.21), encoded by KPHS_40930.

glycerol-3-phosphate to cytochrome bo oxidase electron transfer
- Glycerol-3-phosphate + Ubiquinone-8 → Glycerone-phosphate + Ubiquinol-8 in the cytosol. sn-glycerol 3-phosphate:ubiquinone-8 oxidoreductase (EC 1.1.5.3, 1.1.99.5), encoded by KPHS_49440 or (KPHS_37130 and KPHS_37140).
- Glycerol-3-phosphate + 2-Demethylmenaquinone 8 → Glycerone-phosphate + 2-Demethylmenaquinol 8 in the cytosol. anaerobic glycerol-3-phosphate dehydrogenase (EC 1.1.5.3, 1.1.99.5), encoded by KPHS_49440 or (KPHS_37130 and KPHS_37140).

superpathway of (Kdo)2-lipid A biosynthesis
- D-Arabinose5-phosphate ⇌ D-Ribulose5-phosphate in the cytosol. D-arabinose-5-phosphate aldose-ketose-isomerase (EC 5.3.1.13), encoded by KPHS_47460.

(aminomethyl)phosphonate degradation
- H2O + PPi → 2 Phosphate + H+ in the cytosol. diphosphate phosphohydrolase (EC 3.6.1.1), encoded by KPHS_28210 and KPHS_04630.

Methionine Metabolism
- L-Serine + Homocysteine ⇌ H2O + Cystathionine in the cytosol. L-Serine hydro-lyase (adding homocysteine) (EC 4.2.1.22), encoded by KPHS_45360.

Lipid A-core biosynthesis (E. coli K-12)
- 3 H+ + kdo2-lipid a + ADP-L-glycero-D-manno-heptose ⇌ ADP + heptosyl-kdo2-lipidA in the cytosol. heptosyltransferase I (LPS core synthesis) (EC 2.4.-.-), encoded by KPHS_51240.
- ADP-L-glycero-D-manno-heptose + heptosyl-kdo2-lipidA ⇌ ADP + heptosyl-heptosyl-kdo2-lipidA in the cytosol. heptosyltransferase II (LPS core synthesis) (EC 2.-.-.-), encoded by KPHS_51230.

Polycyclic aromatic hydrocarbon degradation
- NADH + O2 + 2 H+ + 1-Hydroxy-2-naphthoate → H2O + NAD + CO2 + 1,2-Naphthalenediol in the cytosol. 1-hydroxy-2-naphthoate,NADH:oxygen oxidoreductase (2-hydroxylating, decarboxylating) (EC 1.14.13.1, 1.14.13.135), encoded by KPHS_25970.

spermine and spermidine degradation I
- Acetyl-CoA + Spermidine → CoA + H+ + N1-Acetylspermidine in the cytosol. Spermidine acetyltransferase (EC 2.3.1.57), encoded by KPHS_24950.

Purine and Pyrimidine Biosynthesis
- S-Dihydroorotate + Menaquinone 8 → Orotate + Menaquinol 8 in the cytosol. dihydroorotic acid (menaquinone-8) (EC 1.3.3.1), encoded by KPHS_18540.

Cyanoamino acid metabolism
- L-Glutamate + L-3-Cyanoalanine ⇌ H2O + gamma-Glutamyl-beta-cyanoalanine in the cytosol. (5-Glutamyl)-peptide:amino-acid 5-glutamyltransferase (EC 2.3.2.2), encoded by KPHS_27170 and KPHS_49600.

Phosphonate and phosphinate metabolism
- Pyruvate + Ciliatine ⇌ L-Alanine + Phosphonoacetaldehyde in the cytosol. (2-Aminoethyl)phosphonate:pyruvate aminotransferase (EC 2.6.1.37), encoded by KPHS_52340.
- H2O + Phosphonoacetaldehyde → Phosphate + H+ + Acetaldehyde in the cytosol. 2-Phosphonoacetaldehyde phosphonohydrolase (EC 3.11.1.1), encoded by KPHS_52350.

glycerol degradation I
- Glycerol [cytosol] ⇌ Glycerol [extracellular space]. glycerol transport in/out via diffusion reversible, encoded by KPHS_46150 and KPHS_51760.

Butirosin and neomycin biosynthesis
- NADH + FMN + 2 H+ → NAD + FMNH2 in the cytosol. FMNH2:NAD+ oxidoreductase (EC 1.5.1.-, 1.5.1.29, 1.5.1.39), encoded by KPHS_18530.

catechol degradation to beta-ketoadipate
- Muconolactone ⇌ H+ + cis,cis-Muconate in the cytosol. 2,5-Dihydro-5-oxofuran-2-acetate lyase (decyclizing) (EC 5.5.1.1), encoded by KPHS_28450.
- Muconolactone ⇌ 3-oxoadipate-enol-lactone in the cytosol. 5-oxo-2,5-dihydrofuran-2-acetate delta3-delat2-isomerase (EC 5.3.3.4), encoded by KPHS_28440.

Teichoic acid biosynthesis
- Isopentenyldiphosphate + all-trans-Hexaprenyl diphosphate → PPi + H+ + all-trans-Heptaprenyl diphosphate in the cytosol. trans-hexaprenyltranstransferase (EC 2.5.1.-, 2.5.1.30), encoded by KPHS_47350 and KPHS_47360.

superpathway of phospholipid biosynthesis I (bacteria)
- Glycerol-3-phosphate + strcoa → CoA + 1-octadecanoyl-sn-glycerol 3-phosphate in the cytosol. acyl-CoA:sn-glycerol-3-phosphate 1-O-acyltransferase (EC 2.3.1.15), encoded by KPHS_02640 or (KPHS_45920 and KPHS_19670).

Carbon fixation in photosynthetic organisms
- Sedoheptulose 1,7-bisphosphate ⇌ Glycerone-phosphate + D-Erythrose4-phosphate in the cytosol. Sedoheptulose 1,7-bisphosphate D-glyceraldehyde-3-phosphate-lyase (EC 4.1.2.-, 4.1.2.13), encoded by (KPHS_10870 and KPHS_44200) or KPHS_36090.
- D-fructose-6-phosphate + Glyceraldehyde3-phosphate ⇌ D-Xylulose5-phosphate + D-Erythrose4-phosphate in the cytosol. D-Fructose 6-phosphate:D-glyceraldehyde-3-phosphate glycolaldehyde transferase (EC 2.2.1.1), encoded by (KPHS_44230 and KPHS_38690) or (KPHS_14350 and KPHS_16580 and KPHS_16590) or (KPHS_14340 and KPHS_16570).

Peptidoglycan Metabolism
- ATP + NH3 + Undecaprenyl-diphospho-N-acetylmuramoyl-(N-acetylglucosamine)-L-alanyl-D-glutamyl-L-lysyl-D-alanyl-D-alanine → ADP + Phosphate + H+ + Undecaprenyl-diphospho-N-acetylmuramoyl-(N-acetylglucosamine)-L-alanyl-D-glutaminyl-L-lysyl-D-alanyl-D-alanine in the cytosol. Undecaprenyl-diphospho-N-acetylmuramoyl-(N-acetylglucosamine)- (EC 6.3.1.2), encoded by KPHS_00270.

Aminobenzoate degradation
- H2O + Benzamide → NH3 + Benzoate in the cytosol. Acylamide aminohydrolase (EC 3.5.1.4), encoded by KPHS_09600 and KPHS_14970.
- H2O + 4-Nitrophenyl phosphate → Phosphate + PNP in the cytosol. 4-Nitrophenyl phosphate phosphohydrolase (EC 3.1.3.1, 3.1.3.2, 3.1.3.41), encoded by KPHS_10650.

Transport, periplasmatic
- H+ [extracellular space] + Uridine [extracellular space] ⇌ H+ [cytosol] + Uridine [cytosol]. Uridine permease, encoded by KPHS_13580 and KPHS_44670.
- Phosphoenolpyruvate [cytosol] + CELB [extracellular space] ⇌ Pyruvate [cytosol] + cellobiose 6-phoshate [cytosol]. cellobiose transport via PEP:Pyr PTS, encoded by (KPHS_41490 and KPHS_04970 and KPHS_27870 and KPHS_41460 and KPHS_52260 and KPHS_41470 and KPHS_52250 and KPHS_41500 and KPHS_06750 and KPHS_43150) or (KPHS_02050 and KPHS_04950 and KPHS_27810 and KPHS_41480 and KPHS_52240).

1,3-propanediol biosynthesis (engineered)
- D-Glucose [extracellular space] + H+ [extracellular space] ⇌ D-Glucose [cytosol] + H+ [cytosol]. D-glucose transport in via proton symport, encoded by KPHS_26390 and KPHS_26400.

Lipoic acid metabolism
- ATP + Lipoate ⇌ PPi + Lipoyl-AMP in the cytosol. ATP:lipoate adenylyltransferase (EC 2.7.7.63), encoded by KPHS_06950 and KPHS_06940 and KPHS_35180.

superoxide radicals degradation
- 2 H+ + 2 O2- → O2 + H2O2 in the cytosol. Superoxide:superoxide oxidoreductase (EC 1.15.1.1), encoded by KPHS_00690 or KPHS_29760 or KPHS_29660.

choline-O-sulfate degradation
- H2O + Choline sulfate → Sulfate + H+ + Choline in the cytosol. Choline sulfate sulfohydrolase (EC 3.1.6.6), encoded by KPHS_39060.

TCA cycle VII (acetate-producers)
- L-Malate + Ubiquinone-8 → Oxaloacetate + Ubiquinol-8 in the cytosol. FAD-dependent malate dehydrogenase (EC 1.1.5.4, 1.1.99.16), encoded by KPHS_24630 and KPHS_36940.

glucose and glucose-1-phosphate degradation
- H2O + Glucose-1-phosphate → Phosphate + D-Glucose in the cytosol. D-Glucose-1-phosphate phosphohydrolase (EC 3.1.3.10), encoded by KPHS_19020.

Polyketide sugar unit biosynthesis
- 2-Oxoglutarate + dTDP-4-amino-4,6-dideoxy-D-glucose ⇌ L-Glutamate + dTDP-4-oxo-6-deoxy-D-glucose in the cytosol. dTDP-4-amino-4,6-dideoxy-D-glucose:2-oxoglutarate aminotransferase (EC 2.6.1.33), encoded by KPHS_01380.

Dioxin degradation
- NADH + O2 + 2 H+ + SALC → H2O + NAD + CO2 + Catechol in the cytosol. salicylate,NADH:oxygen oxidoreductase (1-hydroxylating, decarboxylating) (EC 1.14.13.1), encoded by KPHS_25970.

Oxidoreduction of electron transfer metabolites
- NADH [cytosol] + 4.5 H+ [cytosol] + Ubiquinone-8 [cytosol] ⇌ NAD [cytosol] + 3.5 H+ [extracellular space] + Ubiquinol-8 [cytosol]. NADH dehydrogenase (ubiquinone-8 & 3.5 protons) (EC 1.6.5.3), encoded by KPHS_37340 and KPHS_37360 and KPHS_37390 and KPHS_37410 and KPHS_37350 and KPHS_37430 and KPHS_37380 and KPHS_37420 and KPHS_37330 and KPHS_37440 and KPHS_37450 and KPHS_37400 and KPHS_37370.

rubber biosynthesis
- Isopentenyldiphosphate + Farnesyldiphosphate → PPi + H+ + trans,trans,cis-Geranylgeranyl diphosphate in the cytosol. Farnesyl diphosphate:Isopentenyl diphosphate farnesyl cistransferase (EC 2.5.1.-), encoded by KPHS_09210.

Alanine and Aspartate Metabolism
- H2O + FAD + H+ + D-Alanine ⇌ NH3 + Pyruvate + FADH2 in the cytosol. D-Amino acid dehydrogenase (EC 1.4.99.1), encoded by KPHS_31650 and KPHS_33200.

glycerol degradation V
- Phosphoenolpyruvate + Glycerone ⇌ Pyruvate + Glycerone-phosphate in the cytosol. Phosphoenolpyruvate:glycerone phosphotransferase (EC 2.7.1.121), encoded by KPHS_46290 or KPHS_46290 or KPHS_46290 or KPHS_46280 or KPHS_46290 or KPHS_46270.

heterolactic fermentation
- NAD + 6-Phospho-D-gluconate ⇌ NADH + CO2 + D-Ribulose5-phosphate in the cytosol. rxn11040 (EC 1.1.1.343, 1.1.1.44), encoded by KPHS_35590.

ATP biosynthesis
- ADP [cytosol] + Phosphate [cytosol] + 4 H+ [extracellular space] ⇌ H2O [cytosol] + ATP [cytosol] + 3 H+ [cytosol]. F(1)-ATPase (EC 3.6.3.14, 7.1.2.2), encoded by KPHS_53140 and KPHS_53070 and KPHS_53060 and KPHS_53080 and KPHS_53100 and KPHS_53090.

Carbohydrates and related molecules
- H2O + Salicin-6P → D-glucose-6-phosphate + Saligenin in the cytosol. 6-phospho-beta-glucosidase, encoded by KPHS_36400 and KPHS_16810 and KPHS_22160 and KPHS_29390 and KPHS_43980 and KPHS_04960 and KPHS_38950.
- H+ + Tartrate → CO2 + Glycerate in the cytosol. (R,R)-tartrate carboxy-lyase (D-glycerate-forming) (EC 4.1.1.73), encoded by KPHS_21570 and KPHS_18880 and KPHS_18890.

adenosylcobalamin biosynthesis II (aerobic)
- S-Adenosyl-L-methionine + UroporphyrinogenIII ⇌ S-Adenosyl-homocysteine + H+ + Precorrin 1 in the cytosol. S-adenosyl-L-methionine:uroporphyrinogen-III C-methyltransferase (EC 2.1.1.107), encoded by KPHS_41900 and KPHS_49060.
- S-Adenosyl-L-methionine + Precorrin 1 ⇌ S-Adenosyl-homocysteine + Precorrin 2 in the cytosol. S-adenosyl-L-methionine:precorrin-1 C-methyltransferase (EC 2.1.1.107), encoded by KPHS_41900 and KPHS_49060.

D-Alanine metabolism
- L-Alanine ⇌ D-Alanine in the cytosol. alanine racemase (EC 5.1.1.1), encoded by KPHS_33190 and KPHS_02770.
- ATP + 2 D-Alanine → ADP + Phosphate + H+ + Ala-Ala in the cytosol. D-AlanineD-Alanine ligase (ADP-forming) (EC 6.3.2.4), no gene assigned.

superpathway of methylglyoxal degradation
- D-Lactate + Ubiquinone-8 → Pyruvate + Ubiquinol-8 in the cytosol. D-lactate dehydrogenase (EC 1.1.-.-, 1.1.2.4, 1.1.5.-), encoded by KPHS_23560 and KPHS_36330.

aerobic respiration I (cytochrome c)
- NADH + H+ + Ubiquinone-8 → NAD + Ubiquinol-8 in the cytosol. dihydronicotinamide adenine dinucleotide-coenzyme Q reductase (EC 1.6.5.2, 1.6.5.3, 1.6.5.9), encoded by KPHS_19850.
- Succinate + Ubiquinone-8 ⇌ Fumarate + Ubiquinol-8 in the cytosol. fumarate reductase complex (i.e. FRD, involved in anaerobic respiration, repressed in aerobic respiration) (EC 1.3.5.1, 1.3.99.1), encoded by (KPHS_04000 and KPHS_15660) or (KPHS_24560 and KPHS_03970 and KPHS_15650 and KPHS_24570 and KPHS_03980 and KPHS_15640) or (KPHS_03990 and KPHS_15680 and KPHS_04000 and KPHS_15660).

Synthesis and degradation of ketone bodies
- NAD + (R)-3-Hydroxybutanoate ⇌ NADH + H+ + Acetoacetate in the cytosol. (R)-3-Hydroxybutanoate:NAD+ oxidoreductase (EC 1.1.1.30), encoded by KPHS_25200 and KPHS_30370.
- Succinyl-CoA + Acetoacetate ⇌ Succinate + Acetoacetyl-CoA in the cytosol. succinyl-CoA:acetoacetate CoA-transferase (EC 2.8.3.5), encoded by KPHS_30320 or KPHS_30310.

acetoin degradation
- NAD + CoA + ACTN ⇌ NADH + Acetyl-CoA + H+ + Acetaldehyde in the cytosol. acetyl-CoA:acetoin O-acetyltransferase (EC 2.3.1.190), encoded by KPHS_09970 and KPHS_09960 and KPHS_09980.

ophiobolin F biosynthesis
- Isopentenyldiphosphate + Geranylgeranyl diphosphate → PPi + H+ + pendp in the cytosol. geranylgeranyl-diphosphate:isopentenyl-diphosphate transtransferase (EC 2.5.1.81), encoded by KPHS_47350 and KPHS_47360.

enterobacterial common antigen biosynthesis
- UDP-N-acetylglucosamine + Undecaprenylphosphate ⇌ UMP + Undecaprenyl diphospho N-acetyl-glucosamine in the cytosol. UDP-N-acetyl-D-glucosamine:undecaprenyl-phosphate N-acetyl-D-glucosamine phosphotransferase (EC 2.7.8.33), encoded by KPHS_01310 and KPHS_30420.

Quinone Biosynthesis
- Isopentenyldiphosphate + pendp → PPi + H+ + all-trans-Hexaprenyl diphosphate in the cytosol. PPTT (EC 2.5.1.-, 2.5.1.33), encoded by KPHS_47350 and KPHS_47360.

Selenocompound metabolism
- H2O + ATP + Selenide ⇌ Phosphate + AMP + 2 H+ + Selenophosphate in the cytosol. ATP:selenide, water phosphotransferase (EC 2.7.9.3), encoded by KPHS_21010.

1,2-propanediol biosynthesis from lactate (engineered)
- NADP + 1,2-Propanediol ⇌ NADPH + H+ + Lactaldehyde in the cytosol. Propane-1,2-diol:NAD+ 1-oxidoreductase (EC 1.1.1.21), encoded by KPHS_42800.

L-methionine salvage from L-homocysteine
- Homocysteine + S-Methyl-L-methionine ⇌ 2 L-Methionine + H+ in the cytosol. S-methylmethionine homocysteine transmethylase (EC 2.1.1.10), encoded by KPHS_10480.

pyruvate to cytochrome bo oxidase electron transfer
- H2O + Pyruvate + Ubiquinone-8 → CO2 + Acetate + Ubiquinol-8 in the cytosol. pyruvic (cytochrome b1) dehydrogenase (EC 1.2.2.2, 1.2.5.1), encoded by KPHS_17810.

long-chain fatty acid activation
- ATP + CoA + ocdca → PPi + AMP + H+ + strcoa in the cytosol. acyl-coenzyme A ligase (EC 6.2.1.3), encoded by KPHS_33350.
- ATP + CoA + Myristic acid → PPi + AMP + H+ + Myristoyl-CoA in the cytosol. acyl-coenzyme A ligase (EC 6.2.1.3), encoded by KPHS_33350.

Methionine and cysteine metabolism
- Succinate + H+ + Cystathionine ⇌ L-Cysteine + O-Succinyl-L-homoserine in the cytosol. O-Succinyl-L-homoserine succinate-lyase (adding cysteine) (EC 2.5.1.48), encoded by KPHS_00860.

Valine, leucine, and isoleucine metabolism
- NAD + 3-Hydroxyisobutyrate ⇌ NADH + H+ + 3-Oxo-2-methylpropanoate in the cytosol. 3-Hydroxy-2-methylpropanoate:NAD+ oxidoreductase (EC 1.1.1.31), encoded by KPHS_37920 and KPHS_01860 and KPHS_30350.
- NAD + 2-Isopropylmalate → NADH + CO2 + 4MOP in the cytosol. 3-isopropylmalate dehydrogenase, no gene assigned.

Carbon fixation pathways in prokaryotes
- Fumarate + FADH2 → FAD + Succinate + H+ in the cytosol. Succinate:(acceptor) oxidoreductase (EC 1.3.99.1), encoded by KPHS_15640 or KPHS_15650 or (KPHS_03990 and KPHS_15680 and KPHS_04000 and KPHS_15660) or KPHS_03970 or (KPHS_24560 and KPHS_24570) or KPHS_03980.

superpathway of cytosolic glycolysis (plants), pyruvate dehydrogenase and TCA cycle
- NAD + CoA + 2-Oxoglutarate ⇌ NADH + CO2 + Succinyl-CoA in the cytosol. 2-Oxoglutarate dehydrogenase complex (EC 1.2.1.M9, 1.2.4.2, 1.8.1.4), encoded by KPHS_15690 or KPHS_15700.

Channel-type facilitator
- H+ [extracellular space] + K+ [cytosol] ⇌ H+ [cytosol] + K+ [extracellular space]. potassium transport out via proton antiport (EC 2.A.37.-.-), encoded by KPHS_01890 or KPHS_48390.

Styrene degradation
- H2O + Acrylamide → NH3 + Acrylate in the cytosol. AMID5 (EC 3.5.1.4), encoded by KPHS_09600 and KPHS_14970.

trehalose biosynthesis I
- UDP-glucose + D-glucose-6-phosphate ⇌ UDP + Trehalose 6-phosphate in the cytosol. UDPglucose:D-glucose-6-phosphate 1-alpha-D-glucosyltransferase (EC 2.4.1.15), encoded by KPHS_34130.

Inositol Metabolism
- H2O + DKDI → H+ + DKH in the cytosol. rxn03931 (EC 3.7.1.-), encoded by KPHS_05280.

Nucleotide Metabolism
- AMP + Triphosphate ⇌ ADP + PPi in the cytosol. adenylate kinase (Inorganic triphosphate), encoded by KPHS_12020.

arsenic detoxification (mammals)
- Arsenite [cytosol] ⇌ Arsenite [extracellular space]. arsenite transporter via uniport, encoded by KPHS_43720.

superpathway of histidine, purine, and pyrimidine biosynthesis
- S-Dihydroorotate + Ubiquinone-8 → Orotate + Ubiquinol-8 in the cytosol. (S)-dihydroorotate:quinone oxidoreductase (EC 1.3.3.1, 1.3.5.2), encoded by KPHS_18540.

Tryptophan metabolism
- H2O + Indole-3-acetamide → NH3 + Indoleacetate in the cytosol. Indole-3-acetamide amidohydrolase (EC 3.5.1.4), encoded by KPHS_09600 and KPHS_14970.

Respiration
- NADP + H+ + Reducedferredoxin ⇌ NADPH + Oxidizedferredoxin in the cytosol. Ferredoxin:NADP+ oxidoreductase (EC 1.18.1.2), encoded by KPHS_51680.

sedoheptulose bisphosphate bypass
- ATP + Sedoheptulose7-phosphate ⇌ ADP + H+ + Sedoheptulose 1,7-bisphosphate in the cytosol. ATP:Sedoheptulose 7-phosphate 1-phosphotransferase (EC 2.7.1.11), encoded by KPHS_00440 and KPHS_00750.

pyruvate fermentation to ethanol II
- Pyruvate + H+ ⇌ CO2 + Acetaldehyde in the cytosol. pyruvate carboxy-lyase (acetaldehyde-forming) (EC 4.1.1.1), encoded by KPHS_38120.

Alternate Carbon
- S-Adenosyl-L-methionine + trans-Aconitate ⇌ S-Adenosyl-homocysteine + (E)-3-(Methoxycarbonyl)pent-2-enedioate in the cytosol. S-adenosyl-L-methionine:(E)-prop-1-ene-1,2,3-tricarboxylate 2'-O-methyltransferase (EC 2.1.1.144), encoded by KPHS_25770.

superpathway of purine nucleotides de novo biosynthesis II
- ATP + Formate + GAR → ADP + Phosphate + H+ + N-Formyl-GAR in the cytosol. glycinamide ribonucleotide transformylase (EC 2.1.2.-), encoded by KPHS_33820.

pentose phosphate pathway (oxidative branch) I
- NADP + D-glucose-6-phosphate ⇌ NADPH + H+ + 6-phospho-D-glucono-1-5-lactone in the cytosol. D-glucose-6-phosphate:NADP+ 1-oxidoreductase (EC 1.1.1.363, 1.1.1.49), encoded by KPHS_33870.

Fatty acid activation
- ATP + CoA + octadecenoate → PPi + AMP + Octadecenoyl-CoA in the cytosol. fatty-acid--CoA ligase (octadecenoate), encoded by KPHS_33350.

Xylene degradation
- NAD + CoA + Propanal ⇌ NADH + H+ + Propionyl-CoA in the cytosol. propanal:NAD+ oxidoreductase (CoA-acylating) (EC 1.2.1.-, 1.2.1.87), encoded by KPHS_42790.

L-leucine degradation I
- NAD + CoA + 4MOP → NADH + CO2 + Isovaleryl-CoA in the cytosol. 4-methyl-2-oxopentanoate:NAD+ oxidoreductase (CoA-mehtylpropanoylating) (EC 1.2.1.25), no gene assigned.

Fatty acid synthesis
- 16 NADPH + 15 H+ + Acetoacetyl-ACP + 7 Malonyl-acyl-carrierprotein- → 8 H2O + 16 NADP + 7 CO2 + 7 ACP + Octadecanoyl-ACP in the cytosol. Fatty acid biosynthesis (n-C18:0), no gene assigned.

L-lysine biosynthesis I
- Pyruvate + L-Aspartate4-semialdehyde → 2 H2O + H+ + Dihydrodipicolinate in the cytosol. L-Aspartate-4-semialdehyde hydro-lyase (adding pyruvate and cyclizing) (EC 4.2.1.52), no gene assigned.

Lipids
- 12 NADPH + Acetyl-CoA + 17 H+ + 6 Malonyl-CoA → 5 H2O + 12 NADP + 7 CoA + 6 CO2 + Myristic acid in the cytosol. b-ketoacyl synthetase (n-C14:0), no gene assigned.